No description (dengxiao01/model_contorl): Reactions with no subsystem
Organism: Deinococcus radiodurans R1 = ATCC 13939 = DSM 20539
115 reactions and 111 genes.

reaction | equation | compartment | EC | gene rule | PMID
mnxr102525 | pyruvate + phosphate <-> phosphoenolpyruvate + H2O | generic compartment 1 | 3.1.3.1, 3.1.3.2, 3.1.3.29, 3.1.3.60, 3.11.1.3 | DR_1281 | -
mnxr113436 | NADH + CO2 + 4-methyl-2-oxopentanoate <-> (2R,3S)-3-isopropylmalate + NAD(+) | generic compartment 1 | 1.1.1.85 | leuB;DR_1785 | -
mnxr113536 | (2S)-2-isopropylmalate <-> (2R,3S)-3-isopropylmalate | generic compartment 1 | 4.2.1.33 | leuC1;DR_1610 or leuC2;DR_1778 or leuD1;DR_1614 or leuD2;DR_1784 | -
mnxr165784 | NADH + a carboxylate <-> an aldehyde + NAD(+) + H2O | generic compartment 1 | 1.2.1.3, 1.2.1.5 | aldA;DR_A0348 | -
mnxr165835 | 5-methyluridine(54) in tRNA + (6S)-5,6,7,8-tetrahydrofolate + NAD(+) <-> uridine(54) in tRNA + NADH + (6R)-5,10-methylene-5,6,7,8-tetrahydrofolate | generic compartment 1 | 2.1.1.74 | trmFO;gid;DR_0209 | -
mnxr171807 | 5-methyluridine(54) in tRNA + (6S)-5,6,7,8-tetrahydrofolate + NADP(+) <-> uridine(54) in tRNA + (6R)-5,10-methylene-5,6,7,8-tetrahydrofolate + NADPH | generic compartment 1 | 2.1.1.74 | trmFO;gid;DR_0209 | -
mnxr166208 | NADH + a 3-oxoacyl-CoA <-> a (3S)-3-hydroxyacyl-CoA + NAD(+) | generic compartment 1 | 1.1.1.35 | DR_2477 | -
mnxr168371 | N(6)-acetyl-L-lysyl-[protein] + NAD(+) + H2O <-> L-lysyl-[protein] + nicotinamide + 2''-O-acetyl-ADP-D-ribose | generic compartment 1 | 2.3.1.286 | cobB;DR_0016 | -
mnxr165895 | octanoyl-[ACP] + L-lysyl-[protein] <-> holo-[ACP] + N(6)-octanoyl-L-lysyl-[protein] | generic compartment 1 | 2.3.1.181 | lipB;DR_0764 | -
mnxr165507 | holo-[ACP] + adenosine 3',5'-bisphosphate <-> apo-[ACP] + CoA | generic compartment 1 | 2.7.8.7 | acpS;DR_0247 | -
mnxr168153 | a fatty acyl-[ACP] + phosphate <-> holo-[ACP] + an acyl phosphate | generic compartment 1 | 2.3.1.274 | plsX;DR_1996 | -
mnxr165696 | an acyl phosphate + H2O <-> a carboxylate + phosphate | generic compartment 1 | 3.6.1.7 | acyP;DR_0929 | -
mnxr165815 | 2 oxidized [2Fe-2S]-[ferredoxin] + [[Fe-S] cluster scaffold protein carrying a second [4Fe-4S](2+) cluster] + N(6)-octanoyl-L-lysyl-[protein] + 2 (S)-S-adenosyl-L-methionine <-> 2 reduced [2Fe-2S]-[ferredoxin] + (R)-N(6)-dihydrolipoyl-L-lysyl-[protein] + [[Fe-S] cluster scaffold protein] + 2 5'-deoxyadenosine + 2 hydrogen sulfide + 4 Fe(3+) + 2 L-methionine | generic compartment 1 | 2.8.1.8 | lipA;DR_0765 | -
mnxr166356 | 2 oxidized [2Fe-2S]-[ferredoxin] + isopentenyl diphosphate + H2O <-> 2 reduced [2Fe-2S]-[ferredoxin] + (2E)-4-hydroxy-3-methylbut-2-enyl diphosphate | generic compartment 1 | 1.17.7.4 | ispH;lytB;DR_2164 | -
mnxr166373 | 2 oxidized [2Fe-2S]-[ferredoxin] + dimethylallyl diphosphate + H2O <-> 2 reduced [2Fe-2S]-[ferredoxin] + (2E)-4-hydroxy-3-methylbut-2-enyl diphosphate | generic compartment 1 | 1.17.7.4 | ispH;lytB;DR_2164 | -
mnxr168241 | 2 oxidized [2Fe-2S]-[ferredoxin] + 2-methyladenosine(2503) in 23S rRNA + S-adenosyl-L-homocysteine + 5'-deoxyadenosine + L-methionine <-> 2 reduced [2Fe-2S]-[ferredoxin] + adenosine(2503) in 23S rRNA + 2 (S)-S-adenosyl-L-methionine | generic compartment 1 | 2.1.1.192 | rlmN;DR_0936 | -
mnxr168323 | 2 oxidized [2Fe-2S]-[ferredoxin] + 2-methyladenosine(37) in tRNA + S-adenosyl-L-homocysteine + 5'-deoxyadenosine + L-methionine <-> 2 reduced [2Fe-2S]-[ferredoxin] + adenosine(37) in tRNA + 2 (S)-S-adenosyl-L-methionine | generic compartment 1 | 2.1.1.192 | rlmN;DR_0936 | -
mnxr166489 | adenosine(37) in tRNA + dimethylallyl diphosphate <-> N(6)-dimethylallyladenosine(37) in tRNA + diphosphate | generic compartment 1 | 2.5.1.75 | miaA;DR_1690 | -
mnxr167258 | N(6)-dimethylallyladenosine(37) in tRNA + [sulfur carrier]-SH + 2 (S)-S-adenosyl-L-methionine + AH2 <-> 2-methylsulfanyl-N(6)-dimethylallyladenosine(37) in tRNA + [sulfur carrier]-H + S-adenosyl-L-homocysteine + 5'-deoxyadenosine + A + L-methionine | generic compartment 1 | 2.8.4.3 | miaB;DR_1150 | -
mnxr167263 | 3-methylsulfanyl-L-aspartate(89)-[ribosomal protein uS12]-hydrogen + [sulfur carrier]-H + S-adenosyl-L-homocysteine + 5'-deoxyadenosine + A + L-methionine <-> L-aspartate(89)-[ribosomal protein uS12]-hydrogen + [sulfur carrier]-SH + 2 (S)-S-adenosyl-L-methionine + AH2 | generic compartment 1 | 2.8.4.4 | rimO;DR_A0189 | -
mnxr152853 | (S)-S-adenosyl-L-methionine + trans-aconitate <-> S-adenosyl-L-homocysteine + (E)-3-(methoxycarbonyl)pent-2-enedioate | generic compartment 1 | 2.1.1.144 | tam;DR_0422 | -
mnxr166032 | adenosine(1518)/adenosine(1519) in 16S rRNA + 4 (S)-S-adenosyl-L-methionine <-> N(6)-dimethyladenosine(1518)/N(6)-dimethyladenosine(1519) in 16S rRNA + 4 S-adenosyl-L-homocysteine | generic compartment 1 | 2.1.1.182 | rsmA;ksgA;DR_1526 | -
mnxr167225 | guanosine(37) in tRNA + (S)-S-adenosyl-L-methionine <-> N(1)-methylguanosine(37) in tRNA + S-adenosyl-L-homocysteine | generic compartment 1 | 2.1.1.228 | trmD;DR_2011 | -
mnxr168197 | a menaquinol + S-adenosyl-L-homocysteine <-> a 2-demethylmenaquinol + (S)-S-adenosyl-L-methionine | generic compartment 1 | 2.1.1.163 | menG;DR_2405 | -
mnxr166753 | 7-aminomethyl-7-carbaguanosine(34) in tRNA + (S)-S-adenosyl-L-methionine <-> epoxyqueuosine(34) in tRNA + adenine + L-methionine | generic compartment 1 | 2.4.99.17 | queA;DR_1577 | -
mnxr165600 | tRNA(Met) + ATP + L-methionine <-> diphosphate + AMP + L-Methionyl-tRNA (Met) | generic compartment 1 | 6.1.1.10 | metG;DR_1433 | -
mnxr166062 | [thioredoxin]-dithiol + L-methionine (S)-S-oxide <-> [thioredoxin]-disulfide + L-methionine + H2O | generic compartment 1 | 1.8.4.11, 1.8.4.13 | msrA;DR_1849 | -
mnxr165651 | [thioredoxin]-dithiol + L-methionyl-(S)-S-oxide-[protein] <-> [thioredoxin]-disulfide + L-methionyl-[protein] + H2O | generic compartment 1 | 1.8.4.11 | msrA;DR_1849 | -
mnxr166179 | [thioredoxin]-dithiol + adenosine 5'-phosphosulfate <-> [thioredoxin]-disulfide + sulfite + AMP | generic compartment 1 | 1.8.4.10 | cysH;DR_A0015 | -
mnxr166328 | [thioredoxin]-dithiol + L-methionyl-(R)-S-oxide-[protein] <-> [thioredoxin]-disulfide + L-methionyl-[protein] + H2O | generic compartment 1 | 1.8.4.12 | msrB;DR_1378 | -
mnxr169655 | L-methionyl-[protein] + a quinone + H2O <-> L-methionyl-(S)-S-oxide-[protein] + a quinol | generic compartment 1 | - | msrP;DR_2536 | -
mnxr166300 | (S)-1-pyrroline-5-carboxylate + a quinol <-> L-proline + a quinone | generic compartment 1 | 1.5.5.2 | DR_0814;A2G07_09440 | -
mnxr165659 | tRNA(Pro) + L-proline + ATP <-> diphosphate + AMP + L-Prolyl-tRNA(Pro) | generic compartment 1 | 6.1.1.15 | proS;DR_1266 | -
mnxr166633 | orotate + a quinol <-> (S)-dihydroorotate + a quinone | generic compartment 1 | 1.3.5.2 | pyrD;DR_0501 | -
mnxr168816 | NADH + a quinone <-> a quinol + NAD(+) | generic compartment 1 | 1.6.5.11, 1.6.5.2, 1.6.5.9 | DR_A0214 | -
mnxr168817 | a quinol + NADP(+) <-> NADPH + a quinone | generic compartment 1 | 1.6.5.10, 1.6.5.2 | DR_A0214 | -
mnxr169656 | L-methionyl-[protein] + a quinone + H2O <-> L-methionyl-(R)-S-oxide-[protein] + a quinol | generic compartment 1 | - | msrP;DR_2536 | -
mnxr169075 | N(6)-succinyl-L-lysyl-[protein] + NAD(+) + H2O <-> L-lysyl-[protein] + 2''-O-succinyl-ADP-D-ribose + nicotinamide | generic compartment 1 | - | cobB;DR_0016 | -
mnxr170231 | N(6),N(6),N(6)-trimethyl-L-lysyl-[protein] + 3 S-adenosyl-L-homocysteine <-> L-lysyl-[protein] + 3 (S)-S-adenosyl-L-methionine | generic compartment 1 | - | prmA;DR_1521 | -
mnxr168206 | N(7)-methylguanosine(46) in tRNA + S-adenosyl-L-homocysteine <-> guanosine(46) in tRNA + (S)-S-adenosyl-L-methionine | generic compartment 1 | 2.1.1.33 | trmB;DR_1680 | -
mnxr168217 | pseudouridine(1915) in 23S rRNA + (S)-S-adenosyl-L-methionine <-> N(3)-methylpseudouridine(1915) in 23S rRNA + S-adenosyl-L-homocysteine | generic compartment 1 | 2.1.1.177 | rlmH;DR_0619 | -
mnxr168236 | L-glutaminyl-[peptide chain release factor] + (S)-S-adenosyl-L-methionine <-> N(5)-methyl-L-glutaminyl-[peptide chain release factor] + S-adenosyl-L-homocysteine | generic compartment 1 | 2.1.1.297 | prmC;DR_0245 | -
mnxr168244 | cytidine(1402) in 16S rRNA + (S)-S-adenosyl-L-methionine <-> N(4)-methylcytidine(1402) in 16S rRNA + S-adenosyl-L-homocysteine | generic compartment 1 | 2.1.1.199 | rsmH;mraW;DR_1866 | -
mnxr171739 | cytidine(2499) in 23S rRNA + (S)-S-adenosyl-L-methionine <-> 5-methylcytidine(2499) in 23S rRNA + S-adenosyl-L-homocysteine | generic compartment 1 | - | DR_0049 | -
mnxr168982 | L-cysteinyl-[protein] + 2-thiouridine(34) in tRNA + diphosphate + A + AMP <-> S-sulfanyl-L-cysteinyl-[protein] + uridine(34) in tRNA + AH2 + ATP | generic compartment 1 | 2.8.1.13 | mnmA;trmU;DR_1759 | -
mnxr168366 | reduced + 2-C-methyl-D-erythritol 2,4-cyclic diphosphate <-> oxidized + (2E)-4-hydroxy-3-methylbut-2-enyl diphosphate + H2O | generic compartment 1 | 1.17.7.3 | ispG;DR_0386 | -
mnxr169843 | 3 reduced + 4 O2 + 2 L-arginine <-> 3 oxidized + 2 nitric oxide + 2 L-citrulline + 4 H2O | generic compartment 1 | 1.14.14.47 | nos;DR_2597 | -
mnxr169272 | 2 H(+) + 2 Fe(2+) + H2O2 <-> 2 Fe(3+) + 2 H2O | generic compartment 1 | - | dps1;dps-1;DR_2263 or dps2;dps-2;DR_B0092 | -
mnxr114405 | NADH + H2O <-> 2 H(+) + AMP + reduced beta-nicotinamide D-ribonucleotide | generic compartment 1 | 3.6.1.22, 3.6.1.55, 3.6.1.9 | nudC;DR_1168 | -
mnxr115791 | a nucleoside 2',3'-cyclic phosphate + H2O <-> a ribonucleoside 3'-phosphate | generic compartment 1 | 3.1.4.16 | DR_1281 | -
mnxr165396 | tRNA(Tyr) + ATP + L-tyrosine <-> diphosphate + AMP + L-Tyrosyl-tRNA(Tyr) | generic compartment 1 | 6.1.1.1 | tyrS;DR_2634 | -
mnxr165416 | tRNA(n) + a ribonucleoside 5'-diphosphate <-> tRNA(n+1) + phosphate | generic compartment 1 | 2.7.7.56 | rph;DR_1585 | -
mnxr165425 | tRNA(Val) + L-valine + ATP <-> diphosphate + AMP + L-Valyl-tRNA(Val) | generic compartment 1 | 6.1.1.9 | valS;DR_0148 | -
mnxr165442 | tRNA(Ile) + ATP + L-isoleucine <-> diphosphate + AMP + L-Isoleucyl-tRNA(Ile) | generic compartment 1 | 6.1.1.5 | ileS;DR_1335 | -
mnxr165490 | aldehydo-D-glucose 6-phosphate <-> keto-D-fructose 6-phosphate | generic compartment 1 | 5.3.1.9 | pgi;DR_1742 | -
mnxr165509 | 3-oxobutanoyl-[ACP] + CO2 + CoA <-> acetyl-CoA + carboxyacetyl-[acyl-carrier protein] | generic compartment 1 | 2.3.1.180 | fabH1;DR_1946 or fabH2;DR_1947 | -
mnxr170349 | N(6)-biotinyl-L-lysyl-[protein] + malonyl-CoA <-> N(6)-carboxybiotinyl-L-lysyl-[protein] + acetyl-CoA | generic compartment 1 | 2.1.3.15 | accA;DR_1214 | -
mnxr165522 | tRNA(Ser) + ATP + L-serine <-> L-seryl-tRNA(Ser) + diphosphate + AMP | generic compartment 1 | 6.1.1.11 | serS;DR_1276 | -
mnxr165582 | a (2E)-enoyl-[ACP] + H2O <-> a (3R)-hydroxyacyl-[ACP] | generic compartment 1 | 4.2.1.59 | fabZ;DR_1074 | -
mnxr165638 | tRNA + a D-alpha-amino acid <-> a D-aminoacyl-tRNA + H2O | generic compartment 1 | 3.1.1.96 | dtd;DR_0890 | -
mnxr165672 | L-aspartyl-tRNA(Asn) + L-glutamine + ATP + H2O <-> ADP + L-glutamate + L-Asparaginyl-tRNA(Asn) + phosphate | generic compartment 1 | 6.3.5.6 | gatB;DR_2555 or gatC;DR_1275 | -
mnxr165884 | L-glutamyl-tRNA(Gln) + L-glutamine + ATP + H2O <-> ADP + L-glutamate + L-Glutaminyl-tRNA(Gln) + phosphate | generic compartment 1 | 6.3.5.7 | gatA;DR_1856 or gatB;DR_2555 or gatC;DR_1275 | -
mnxr166281 | tRNA(Glu) + ATP + L-glutamate <-> diphosphate + AMP + L-Glutamyl-tRNA(Glu) | generic compartment 1 | 6.1.1.17 | gltX;DR_0485 | -
mnxr165528 | tRNA(Glu) + (S)-4-amino-5-oxopentanoate + NADP(+) <-> L-Glutamyl-tRNA(Glu) + NADPH | generic compartment 1 | 1.2.1.70 | hemA;DR_2547 | -
mnxr168095 | [amino-group carrier protein]-C-terminal-N-(1-carboxy-5-oxopentan-1-yl)-L-glutamine + L-glutamate <-> [amino-group carrier protein]-C-terminal-gamma-(L-lysyl)-L-glutamate + 2-oxoglutarate | generic compartment 1 | 2.6.1.118 | lysJ;DR_0794 | -
mnxr169266 | [amino-group carrier protein]-C-terminal-L-glutamate + L-lysine <-> [amino-group carrier protein]-C-terminal-gamma-(L-lysyl)-L-glutamate + H2O | generic compartment 1 | 3.5.1.130 | lysK;DR_1413 | -
mnxr166071 | tRNA(Gln) + L-glutamine + ATP <-> diphosphate + AMP + L-Glutaminyl-tRNA(Gln) | generic compartment 1 | 6.1.1.18 | glnS;DR_2611 | -
mnxr165870 | tRNA(His) + L-histidine + ATP <-> diphosphate + AMP + L-Histidyl-tRNA(His) | generic compartment 1 | 6.1.1.21 | hisS;DR_1349 | -
mnxr165903 | tRNA(Cys) + ATP + L-cysteine <-> diphosphate + AMP + L-Cysteinyl-tRNA(Cys) | generic compartment 1 | 6.1.1.16 | cysS;DR_1670 | -
mnxr165918 | O-phospho-L-seryl-[protein] + ADP <-> L-seryl-[protein] + ATP | generic compartment 1 | 2.7.11.1, 2.7.11.11, 2.7.11.12, 2.7.11.13, 2.7.11.17, 2.7.11.21, 2.7.11.22, 2.7.11.24, 2.7.11.25, 2.7.12.1, 2.7.12.2 | rqkA;DR_2518 | -
mnxr165929 | ATP + a ribonucleoside 5'-diphosphate <-> ADP + a ribonucleoside 5'-triphosphate | generic compartment 1 | 2.7.4.6 | ndk;DR_2499 | -
mnxr166137 | RNA(n) + a ribonucleoside 5'-triphosphate <-> RNA(n+1) + diphosphate | generic compartment 1 | 2.7.7.48, 2.7.7.6 | rpoA;DR_2128 or rpoB;DR_0912 or rpoC;DR_0911 or rpoZ;DR_2494 | -
mnxr166188 | RNA(n) + a ribonucleoside 5'-diphosphate <-> RNA(n+1) + phosphate | generic compartment 1 | 2.7.7.8 | pnp;DR_2063 | -
mnxr165934 | [(1->4)-alpha-D-glucosyl](n) + ADP-alpha-D-glucose <-> [(1->4)-alpha-D-glucosyl](n+1) + ADP | generic compartment 1 | 2.4.1.21 | glgA;DR_0594 | -
mnxr165943 | tRNA(Asx) + L-aspartate + ATP <-> L-aspartyl-tRNA(Asx) + diphosphate + AMP | generic compartment 1 | 6.1.1.23 | aspS2;DR_1055 | -
mnxr166034 | tRNA(Asp) + L-aspartate + ATP <-> diphosphate + AMP + L-Aspartyl-tRNA(Asp) | generic compartment 1 | 6.1.1.12 | aspS1;DR_1347 | -
mnxr166084 | tRNA(Arg) + ATP + L-arginine <-> diphosphate + AMP + L-Arginyl-tRNA(Arg) | generic compartment 1 | 6.1.1.19 | argS;DR_2568 | -
mnxr166108 | L-lysyl-tRNA(Lys) + diphosphate + AMP <-> tRNA(Lys) + L-lysine + ATP | generic compartment 1 | 6.1.1.6 | lysS;DR_0372 | -
mnxr168393 | cytidine(34) in tRNA(Ile2) + L-lysine + ATP <-> lysidine(34) in tRNA(Ile2) + diphosphate + AMP | generic compartment 1 | 6.3.4.19 | tilS;DR_1207 | -
mnxr166205 | uridine(38/39/40) in tRNA <-> pseudouridine(38/39/40) in tRNA | generic compartment 1 | 5.4.99.12 | truA;DR_2290 | -
mnxr166322 | tRNA(Trp) + ATP + L-tryptophan <-> diphosphate + AMP + L-Tryptophanyl-tRNA(Trp) | generic compartment 1 | 6.1.1.2 | trpS2;trpSII;DR_1093 or trpS;DR_0558 | -
mnxr166324 | guanosine(34) in tRNA + 7-aminomethyl-7-carbaguanine <-> 7-aminomethyl-7-carbaguanosine(34) in tRNA + guanine | generic compartment 1 | 2.4.2.29 | tgt;DR_2578 | -
mnxr166347 | N-formyl-L-methionyl-tRNA(fMet) + (6S)-5,6,7,8-tetrahydrofolate <-> L-methionyl-tRNA(fMet) + (6S)-10-formyltetrahydrofolate | generic compartment 1 | 2.1.2.9 | fmt;DR_2435 | -
mnxr166349 | N-terminal N-formyl-L-methionyl-[peptide] + H2O <-> N-terminal L-methionyl-[peptide] + formate | generic compartment 1 | 3.5.1.88 | def;DR_2434 | -
mnxr166363 | tRNA(Thr) + L-threonine + ATP <-> diphosphate + AMP + L-Threonyl-tRNA(Thr) | generic compartment 1 | 6.1.1.3 | thrS;DR_2081 | -
mnxr166461 | 6,7-dimethyl-8-(1-D-ribityl)lumazine + H(+) + phosphate + 2 H2O <-> (2S)-2-hydroxy-3-oxobutyl phosphate + 5-amino-6-(D-ribitylamino)uracil | generic compartment 1 | 2.5.1.78 | ribH;DR_0156 | -
mnxr166478 | [sulfur-carrier protein ThiS]-C-terminal Gly-NH-CH2-C(O)SH + 2-iminoacetate + 1-deoxy-D-xylulose 5-phosphate <-> [sulfur-carrier protein ThiS]-C-terminal Gly-Gly + 2-[(2R,5Z)-2-carboxy-4-methylthiazol-5(2H)-ylidene]ethyl phosphate + 2 H2O | generic compartment 1 | 2.8.1.10 | thiG;DR_A0172 | -
mnxr167371 | dimethylallyl phosphate + FMNH2 <-> prenyl-FMNH2 + phosphate | generic compartment 1 | 2.5.1.129 | ubiX;DR_2603 | -
mnxr168093 | [amino-group carrier protein]-C-terminal-N-(1,4-dicarboxybutan-1-yl)-L-glutamine + ATP <-> [amino-group carrier protein]-C-terminal-N-(1-carboxy-5-phosphooxy-5-oxopentan-1-yl)-L-glutamine + ADP | generic compartment 1 | 2.7.2.17 | lysZ;DR_1420 | -
mnxr168094 | [amino-group carrier protein]-C-terminal-N-(1-carboxy-5-phosphooxy-5-oxopentan-1-yl)-L-glutamine + NADPH <-> [amino-group carrier protein]-C-terminal-N-(1-carboxy-5-oxopentan-1-yl)-L-glutamine + NADP(+) + phosphate | generic compartment 1 | 1.2.1.103 | lysY;DR_0963 | -
mnxr168179 | uridine(55) in tRNA <-> pseudouridine(55) in tRNA | generic compartment 1 | 5.4.99.25 | truB;DR_1323 | -
mnxr168181 | uridine(13) in tRNA <-> pseudouridine(13) in tRNA | generic compartment 1 | 5.4.99.27 | truD;DR_1991 | -
mnxr168189 | tRNA(Sec) + ATP + L-serine <-> L-seryl-tRNA(Sec) + diphosphate + AMP | generic compartment 1 | 6.1.1.11 | serS;DR_1276 | -
mnxr168549 | ATP + a 2'-deoxyribonucleoside 5'-diphosphate <-> ADP + a 2'-deoxyribonucleoside 5'-triphosphate | generic compartment 1 | 2.7.4.6 | ndk;DR_2499 | -
mnxr166212 | DNA(n) + a 2'-deoxyribonucleoside 5'-triphosphate <-> DNA(n+1) + diphosphate | generic compartment 1 | 2.7.7.31, 2.7.7.49, 2.7.7.7 | polA;DR_1707 or dnaE;DR_0507 | -
mnxr168789 | [pyruvate, water dikinase] + ADP <-> [pyruvate, water dikinase]-phosphate + AMP | generic compartment 1 | 2.7.11.33 | DR_1728 | -
mnxr169242 | [pyruvate, water dikinase] + diphosphate <-> [pyruvate, water dikinase]-phosphate + phosphate | generic compartment 1 | 2.7.4.28 | DR_1728 | -
mnxr168913 | L-threonyl-[protein] + ATP <-> O-phospho-L-threonyl-[protein] + ADP | generic compartment 1 | 2.7.11.1, 2.7.11.11, 2.7.11.12, 2.7.11.13, 2.7.11.17, 2.7.11.21, 2.7.11.22, 2.7.11.24, 2.7.11.25, 2.7.12.1, 2.7.12.2 | rqkA;DR_2518 | -
mnxr170128 | glycyl-tRNA(Ala) + H2O <-> tRNA(Ala) + glycine | generic compartment 1 | 3.1.1.96 | dtd;DR_0890 | -
mnxr165537 | tRNA(Ala) + L-alanine + ATP <-> diphosphate + AMP + L-Alanyl-tRNA(Ala) | generic compartment 1 | 6.1.1.7 | alaS;DR_2300 | -
mnxr165773 | tRNA(Gly) + glycine + ATP <-> diphosphate + AMP + Glycyl-tRNA(Gly) | generic compartment 1 | 6.1.1.14 | glyQS;glyS;DR_2059 | -
mnxr166338 | N(6)-lipoyl-L-lysyl-[glycine-cleavage complex H protein] + glycine <-> (R)-N(6)-(S(8)-aminomethyldihydrolipoyl)-L-lysyl-[glycine-cleavage complex H protein] + CO2 | generic compartment 1 | 1.4.4.2 | gcvP;DR_1809 | -
mnxr170284 | tRNA + an N-acyl-L-amino acid <-> N-acyl-L-alpha-aminoacyl-tRNA + H2O | generic compartment 1 | 3.1.1.29 | pth;DR_2372 | -
mnxr170772 | L-cysteinyl-[prolipoprotein] + 1,2-diacyl-sn-glycero-3-phospho-(1'-sn-glycerol) <-> S-1,2-diacyl-sn-glyceryl-L-cysteinyl-[prolipoprotein] + sn-glycerol 1-phosphate | generic compartment 1 | 2.5.1.145 | lgt;DR_0807 | -
mnxr171419 | a tRNA precursor + 2 CTP <-> a tRNA with a 3' CC end + 2 diphosphate | generic compartment 1 | - | DR_0983 | -
mnxr171420 | a tRNA with a 3' CCA end + diphosphate <-> a tRNA with a 3' CC end + ATP | generic compartment 1 | - | DR_1191 | -
mnxr171575 | a 5'-end NAD(+)-phospho-ribonucleoside in mRNA + H2O <-> a 5'-end phospho-adenosine-phospho-ribonucleoside in mRNA + beta-nicotinamide D-ribonucleotide | generic compartment 1 | - | nudC;DR_1168 | -
mnxr191572 | citrate <-> D-threo-isocitrate | generic compartment 1 | 4.2.1.3 | acn;DR_1720 | -
mnxr194631 | phospho-5'-(DNA) + (DNA)-3'-(deoxyribonucleoside 5'-phosphate)-(2,3-dehydro-2,3-deoxyribose 5'-phosphate) <-> (DNA)-(deoxyribonucleoside 5'-phosphate)-(deoxyribose 5'-phosphate)-(deoxyribonucleoside 5'-phosphate) | generic compartment 1 | 4.2.99.18 | mutM;fpg;DR_0493 | -
reac80699395 | [protein]-peptidylproline (omega=0) <-> [protein]-peptidylproline (omega=180) | generic compartment 1 | - | tig;DR_1948 | -
mnxr165482 | tRNA(Leu) + L-leucine + ATP <-> diphosphate + AMP + L-Leucyl-tRNA(Leu) | generic compartment 1 | 6.1.1.4 | leuS;DR_2174 | -
mnxr165527 | N-terminal L-lysyl-[protein] + L-Leucyl-tRNA(Leu) <-> N-terminal L-leucyl-L-lysyl-[protein] + tRNA(Leu) | generic compartment 1 | 2.3.2.6 | aat;DR_1713 | -
mnxr169498 | N-terminal L-leucyl-L-arginyl-[protein] + tRNA(Leu) <-> N-terminal L-arginyl-[protein] + L-Leucyl-tRNA(Leu) | generic compartment 1 | 2.3.2.6 | aat;DR_1713 | -
mnxr166021 | tRNA(Phe) + ATP + L-phenylalanine <-> diphosphate + AMP + L-Phenylalanyl-tRNA(Phe) | generic compartment 1 | 6.1.1.20 | pheS;DR_2354 or pheT;DR_2357 | -
mnxr168370 | an N-terminal L-alpha-aminoacyl-[protein] + L-Phenylalanyl-tRNA(Phe) <-> an N-terminal L-phenylalanyl-L-alpha-aminoacyl-[protein] + tRNA(Phe) | generic compartment 1 | 2.3.2.6 | aat;DR_1713 | -

Genes: DR_1281, leuB;DR_1785, leuC1;DR_1610, leuC2;DR_1778, leuD1;DR_1614, leuD2;DR_1784, nudC;DR_1168, tam;DR_0422, tyrS;DR_2634, rph;DR_1585, valS;DR_0148, ileS;DR_1335, leuS;DR_2174, pgi;DR_1742, acpS;DR_0247, fabH1;DR_1946, fabH2;DR_1947, serS;DR_1276, aat;DR_1713, hemA;DR_2547, alaS;DR_2300, fabZ;DR_1074, metG;DR_1433, dtd;DR_0890, msrA;DR_1849, proS;DR_1266, gatB;DR_2555, gatC;DR_1275, acyP;DR_0929, glyQS;glyS;DR_2059, aldA;DR_A0348, lipA;DR_0765, trmFO;gid;DR_0209, hisS;DR_1349, gatA;DR_1856, lipB;DR_0764, cysS;DR_1670, rqkA;DR_2518, ndk;DR_2499, glgA;DR_0594, aspS2;DR_1055, pheS;DR_2354, pheT;DR_2357, rsmA;ksgA;DR_1526, aspS1;DR_1347, glnS;DR_2611, argS;DR_2568, lysS;DR_0372, rpoA;DR_2128, rpoB;DR_0912, rpoC;DR_0911, rpoZ;DR_2494, cysH;DR_A0015, pnp;DR_2063, truA;DR_2290, DR_2477, polA;DR_1707, dnaE;DR_0507, gltX;DR_0485, DR_0814;A2G07_09440, trpS2;trpSII;DR_1093, trpS;DR_0558, tgt;DR_2578, msrB;DR_1378, gcvP;DR_1809, fmt;DR_2435, def;DR_2434, ispH;lytB;DR_2164, thrS;DR_2081, ribH;DR_0156, thiG;DR_A0172, miaA;DR_1690, pyrD;DR_0501, queA;DR_1577, trmD;DR_2011, miaB;DR_1150, rimO;DR_A0189, ubiX;DR_2603, lysZ;DR_1420, lysY;DR_0963, lysJ;DR_0794, plsX;DR_1996, truB;DR_1323, truD;DR_1991, menG;DR_2405, trmB;DR_1680, rlmH;DR_0619, prmC;DR_0245, rlmN;DR_0936, rsmH;mraW;DR_1866, ispG;DR_0386, cobB;DR_0016, tilS;DR_1207, DR_1728, DR_A0214, mnmA;trmU;DR_1759, lysK;DR_1413, dps1;dps-1;DR_2263, dps2;dps-2;DR_B0092, msrP;DR_2536, nos;DR_2597, prmA;DR_1521, pth;DR_2372, accA;DR_1214, lgt;DR_0807, DR_0983, DR_1191, DR_0049, acn;DR_1720, mutM;fpg;DR_0493, tig;DR_1948